# Cardiolipin Biosynthesis CL(i-14:0/i-15:0/a-15:0/i-12:0) (SMP0062662, PW063617)

Organism: Homo sapiens
Category: Disease

## Description
Cardiolipin (CL) is an important component of the inner mitochondrial membrane where it constitutes about 20% of the total lipid composition. It is essential for the optimal function of numerous enzymes that are involved in mitochondrial energy metabolism. (Wikipedia) Cardiolipin biosynthesis occurs mainly in the mitochondria, but there also exists an alternative synthesis route for CDP-diacylglycerol that takes place in the endoplasmic reticulum. This second route may supplement this pathway. All membrane-localized enzymes are coloured dark green in the image. First, dihydroxyacetone phosphate (or glycerone phosphate) from glycolysis is used by the cytosolic enzyme glycerol-3-phosphate dehydrogenase [NAD(+)] to synthesize sn-glycerol 3-phosphate. Second, the mitochondrial outer membrane enzyme glycerol-3-phosphate acyltransferase esterifies an acyl-group to the sn-1 position of sn-glycerol 3-phosphate to form 1-acyl-sn-glycerol 3-phosphate (lysophosphatidic acid or LPA). Third, the enzyme 1-acyl-sn-glycerol-3-phosphate acyltransferase converts LPA into phosphatidic acid (PA or 1,2-diacyl-sn-glycerol 3-phosphate) by esterifying an acyl-group to the sn-2 position of the glycerol backbone. PA is then transferred to the inner mitochondrial membrane to continue cardiolipin synthesis. Fourth, magnesium-dependent phosphatidate cytidylyltransferase catalyzes the conversion of PA into CDP-diacylglycerol. Fifth, CDP-diacylglycerol--glycerol-3-phosphate 3-phosphatidyltransferase synthesizes phosphatidylglycerophosphate (PGP). Sixth, phosphatidylglycerophosphatase and protein-tyrosine phosphatase dephosphorylates PGP to form phosphatidylglycerol (PG). Last, cardiolipin synthase catalyzes the synthesis of cardiolipin by transferring a phosphatidyl group from a second CDP-diacylglycerol to PG. It requires a divalent metal cation cofactor. Newly synthesized cardiolipins undergo remodeling, a process carried out by the enzyme tafazzin. A mutated tafazzin gene disrupts this post-synthetic remodeling and causes Barth syndrome (BTHS), an X-linked human disease (PMID: 16973164). BTHS patients seem to lack acyl specificity and consequently, many potential cardiolipin species can exist (PMID: 16226238).

## Proteins
Phosphatidate cytidylyltransferase 2 (CDS2, O95674); Cardiolipin synthase (CRLS1, Q9UJA2); CDP-diacylglycerol--glycerol-3-phosphate 3-phosphatidyltransferase, mitochondrial (PGS1, Q32NB8); Glycerol-3-phosphate acyltransferase 1, mitochondrial (GPAM, Q9HCL2); Glycerol-3-phosphate dehydrogenase [NAD(+)], cytoplasmic (GPD1, P21695); Phosphatidylglycerophosphatase and protein-tyrosine phosphatase 1 (PTPMT1, Q8WUK0); 1-acyl-sn-glycerol-3-phosphate acyltransferase epsilon (AGPAT5, Q9NUQ2)

## Metabolites
CDP-DG(a-15:0/i-12:0); CDP-DG(i-14:0/i-15:0); CL(i-14:0/i-15:0/a-15:0/i-12:0); Coenzyme A; Cytidine monophosphate; Cytidine triphosphate; Dihydroxyacetone phosphate; Glycerol 3-phosphate; Hydrogen Ion; Isopentadecanoyl-CoA; Isotetradecanoyl-CoA; LPA(i-14:0/0:0); NAD; NADH; PA(i-14:0/i-15:0); PG(i-14:0/i-15:0); PGP(i-14:0/i-15:0); Phosphate; Pyrophosphate; Water

## Reactions and transport
1. NADH + Dihydroxyacetone phosphate + Hydrogen Ion => NAD + Glycerol 3-phosphate; catalysed by Glycerol-3-phosphate dehydrogenase [NAD(+)], cytoplasmic (GPD1)
2. Isotetradecanoyl-CoA + Glycerol 3-phosphate => Coenzyme A + LPA(i-14:0/0:0); catalysed by Glycerol-3-phosphate acyltransferase 1, mitochondrial (GPAM)
3. LPA(i-14:0/0:0) + Isopentadecanoyl-CoA => Coenzyme A + PA(i-14:0/i-15:0); catalysed by 1-acyl-sn-glycerol-3-phosphate acyltransferase epsilon (AGPAT5)
4. Cytidine triphosphate + PA(i-14:0/i-15:0) => CDP-DG(i-14:0/i-15:0) + Pyrophosphate; catalysed by Phosphatidate cytidylyltransferase 2 (CDS2); EC 2.7.7.41
5. CDP-DG(i-14:0/i-15:0) + Glycerol 3-phosphate => PGP(i-14:0/i-15:0) + Cytidine monophosphate; catalysed by CDP-diacylglycerol--glycerol-3-phosphate 3-phosphatidyltransferase, mitochondrial (PGS1); EC 2.7.8.5
6. PGP(i-14:0/i-15:0) + Water => PG(i-14:0/i-15:0) + Phosphate; catalysed by Phosphatidylglycerophosphatase and protein-tyrosine phosphatase 1 (PTPMT1)
7. CDP-DG(a-15:0/i-12:0) + PG(i-14:0/i-15:0) => Cytidine monophosphate + CL(i-14:0/i-15:0/a-15:0/i-12:0); catalysed by Cardiolipin synthase (CRLS1)

## Linked pathways
Glycolysis via Dihydroxyacetone phosphate

## References
PMID 16678169, PMID 21173190, PMID 22409430, PMID 18238778, PMID 16460752, PMID 24549054, PMID 7772607, PMID 14702039, PMID 17974005